Metamycoplasmataceae_NWS_MAG_00010__testmultiplegenomes.RAST.fbamodel (TheMEMOLab/SalmonMicrobialGenomeAtlas_SMGA): genome-scale metabolic model of an organism or community that the file does not name
File Metamycoplasmataceae_NWS_MAG_00010__testmultiplegenomes.RAST.fbamodel.sbml in the GitHub repository TheMEMOLab/SalmonMicrobialGenomeAtlas_SMGA.

The model has 493 reactions, 608 metabolites and 244 genes. Metabolites by compartment: cytosol_0 394, extracellular_0 214.
The model file names no subsystems; reactions are grouped by the subsystem or pathway that their identifiers have in BiGG, VMH, KEGG or MetaCyc, so a group may be only a fragment of its pathway.

Subsystems (reactions, genes):
- Transport: 109, 16
- Exchange and demand reactions: 108, 0
- Reactions with no subsystem: 76, 147
- Purine metabolism: 26, 12
- Pyrimidine metabolism: 20, 12
- Lipopolysaccharide biosynthesis: 16, 0
- Terpenoid backbone biosynthesis: 13, 0
- Porphyrin and chlorophyll metabolism: 12, 0
- Ubiquinone and other terpenoid-quinone biosynthesis: 10, 0
- Glycolysis / Gluconeogenesis: 9, 14
- Pentose phosphate pathway: 7, 14
- Nicotinate and nicotinamide metabolism: 7, 4
- Amino sugar and nucleotide sugar metabolism: 6, 3
- One carbon pool by folate: 5, 3
- Galactose metabolism: 4, 4
- Streptomycin biosynthesis: 4, 0
- Methane metabolism: 3, 4
- Carbon fixation in photosynthetic organisms: 3, 6
- Arginine and proline metabolism: 3, 6
- Glycine, serine and threonine metabolism: 3, 2
- Alanine, aspartate and glutamate metabolism: 3, 4
- Lysine biosynthesis: 3, 0
- Glutathione metabolism: 3, 3
- Peptidoglycan biosynthesis: 3, 0
- D-Glutamine and D-glutamate metabolism: 3, 0
- Glycerophospholipid metabolism: 2, 1
- Fructose and mannose metabolism: 2, 4
- Cysteine and methionine metabolism: 2, 2
- Lipid A-core biosynthesis (E. coli K-12): 2, 0
- Thiamine metabolism: 2, 0
- Riboflavin metabolism: 2, 0
- (aminomethyl)phosphonate degradation: 1, 1
- glycerol degradation I: 1, 1
- ATP biosynthesis: 1, 6
- Glycerolipid metabolism: 1, 4
- sedoheptulose bisphosphate bypass: 1, 1
- methanogenesis from H2 and CO2: 1, 2
- Pyruvate metabolism: 1, 0
- Nitrogen metabolism: 1, 0
- Pentose and glucuronate interconversions: 1, 1
- Lysine degradation: 1, 0
- glycerol degradation V: 1, 1
- Valine, leucine and isoleucine biosynthesis: 1, 0
- Tryptophan metabolism: 1, 0
- L-lysine degradation VII: 1, 0
- thiazole biosynthesis II (aerobic bacteria): 1, 1
- iron reduction and absorption: 1, 0
- Vitamin B6 metabolism: 1, 0
- Pantothenate and CoA biosynthesis: 1, 0
- Fatty Acid Degradation: 1, 0
- glycine betaine biosynthesis IV (from glycine): 1, 0
- Synthesis and degradation of ketone bodies: 1, 0
- superpathway of chorismate metabolism: 1, 0

Biomass reaction GramNegativeBiomass auto biomass: 0.154519 L-Phenylalanine + 0.00280616 fe3 + 0.00280616 Menaquinone 8 + 0.00280616 NADP + 0.219088 L-Glutamine + 0.0311453 Stearoylcardiolipin (B. subtilis) + 0.127801 L-Methionine + 0.0792636 L-Histidine + 0.179456 L-Serine + 0.352233 L-Valine + 0.00280616 Ca2+ + 0.00280616 CoA + 0.0250106 core oligosaccharide lipid A + 0.0472019 L-Tryptophan + 0.00280616 TPP + 0.211073 L-Threonine + 0.0841036 CTP + 0.00280616 Cl- + 0.0232354 dATP + 0.0908319 UTP + 0.0311453 phosphatidylethanolamine dioctadecanoyl + 0.00280616 Pyridoxal phosphate + 0.00280616 Spermidine + 0.0761465 L-Cysteine + 0.200831 L-Aspartate + 0.00280616 Heme + 0.00280616 S-Adenosyl-L-methionine + 0.0250106 Bactoprenyl diphosphate + 0.00280616 K+ + 0.00280616 2-Demethylmenaquinone 8 + 0.00280616 Zn2+ + 0.0250106 Peptidoglycan polymer (n subunits) + 40.1102 ATP + 0.00280616 Mn2+ + 0.200831 L-Asparagine + 0.246697 L-Arginine + 0.00280616 Sulfate + 0.00280616 Mg + 0.00280616 Calomide + 0.00280616 Putrescine + 0.0232354 TTP + 0.00881342 dGTP + 0.50987 Glycine + 0.00280616 NAD + 0.00280616 Riboflavin + 0.219088 L-Glutamate + DNA replication + 0.120677 L-Tyrosine + 35.5403 H2O + 0.00280616 ACP + Protein biosynthesis + 0.00881342 dCTP + 0.00280616 Ubiquinone-8 + 0.285438 L-Lysine + 0.00280616 Tetrahydrofolate + 0.427934 L-Alanine + 0.00280616 Co2+ + 0.0311453 Phosphatidylglycerol dioctadecanoyl + 0.00280616 10-Formyltetrahydrofolate + 0.00280616 UDP-N-acetylglucosamine + 0.135407 GTP + 0.00280616 FMN + 0.184355 L-Proline + 0.00280616 Fe2+ + 0.00280616 Siroheme + 0.375389 L-Leucine + 0.241799 L-Isoleucine + 0.00280616 GSH + 0.00280616 FAD + 0.00280616 Cu2+ + RNA transcription + 0.00280616 5-Methyltetrahydrofolate + 0.00280616 BIOT => 0.484616 PPi + 0.00280616 Cobinamide + 40 H+ + 0.00280616 apo-ACP + 0.00280616 Dimethylbenzimidazole + Biomass + 0.0250106 Peptidoglycan polymer (n-1 subunits) + 39.9972 Phosphate + 40 ADP